39490.0 (lanl/friendlyNets): Pantothenate and CoA biosynthesis
Organism: Eubacterium ramulus
13 reactions and 8 genes.
The model file names no subsystems; reactions are grouped by the subsystem or pathway that their identifiers have in BiGG, VMH, KEGG or MetaCyc, so a group may be only a fragment of its pathway.

1. ATP:pantothenate 4'-phosphotransferase, EC 2.7.1.33
   ATP + PAN → ADP + H+ + 4-phosphopantothenate  (cytosol)
   Genes: WP_109215125.1

2. (R)-4'-Phosphopantothenate:L-cysteine ligase, EC 6.3.2.5
   CTP + L-Cysteine + 4-phosphopantothenate → (R)-4'-Phosphopantothenoyl-L-cysteine + PPi + CMP + 2 H+  (cytosol)
   Genes: WP_270366525.1

3. N-[(R)-4'-Phosphopantothenoyl]-L-cysteine carboxy-lyase, EC 4.1.1.36
   H+ + (R)-4'-Phosphopantothenoyl-L-cysteine → CO2 + Phosphopantetheine  (cytosol)
   Genes: WP_270366525.1

4. ATP:pantetheine-4'-phosphate adenylyltransferase, EC 2.7.7.3
   Phosphopantetheine + ATP → PPi + Dephospho-CoA  (cytosol)
   Genes: WP_109214592.1

5. ATP:dephospho-CoA 3'-phosphotransferase, EC 2.7.1.24
   Dephospho-CoA + ATP → ADP + CoA + H+  (cytosol)
   Genes: WP_118702042.1

6. (R)-4'-Phosphopantothenate:L-cysteine ligase, EC 6.3.2.5, 6.3.2.51
   ATP + L-Cysteine + 4-phosphopantothenate → PPi + AMP + 2 H+ + (R)-4'-Phosphopantothenoyl-L-cysteine  (cytosol)
   Genes: WP_270366525.1

7. ATP:pantothenate 4'-phosphotransferase, EC 2.7.1.33
   N-Pantothenoylcysteine + ATP → ADP + H+ + (R)-4'-Phosphopantothenoyl-L-cysteine  (cytosol)
   Genes: WP_109215125.1

8. (R)-Pantoate:NADP+ 2-oxidoreductase, EC 1.1.1.169
   Pantoate + NADP ⇌ 2-Dehydropantoate + NADPH + H+  (cytosol)
   Genes: WP_270368210.1

9. 5,10-Methylenetetrahydrofolate:3-methyl-2-oxobutanoate hydroxymethyltransferase, EC 2.1.2.11
   H2O + 3-Methyl-2-oxobutanoate + 5-10-Methylenetetrahydrofolate ⇌ Tetrahydrofolate + 2-Dehydropantoate  (cytosol)
   Genes: WP_109214429.1

10. ATP:pantothenate 4'-phosphotransferase, EC 2.7.1.33, 2.7.1.34
   Pantetheine + ATP → ADP + H+ + Phosphopantetheine  (cytosol)
   Genes: WP_109215125.1

11. 2,3-Dihydroxy-3-methylbutanoate:NADP+ oxidoreductase (isomerizing), EC 1.1.1.86
   ALCTT + NADPH + H+ ⇌ NADP + 2,3-Dihydroxy-isovalerate  (cytosol)
   Genes: WP_022035425.1

12. 2,3-Dihydroxy-3-methylbutanoate hydro-lyase, EC 4.2.1.9
   2,3-Dihydroxy-isovalerate → 3-Methyl-2-oxobutanoate + H2O  (cytosol)
   Genes: WP_109215647.1

13. CoA:apo-[acyl-carrier-protein] pantetheinephosphotransferase, EC 2.7.8.-, 2.7.8.7
   CoA + apo-ACP → Adenosine 3-5-bisphosphate + ACP  (cytosol)

Genes: WP_270366525.1, WP_109215647.1, WP_118702042.1, WP_109214592.1, WP_109215125.1, WP_270368210.1, WP_109214429.1, WP_022035425.1